One subsystem of lane121s003964_megahit (franciscozorrilla/soil_auxo), a genome-scale metabolic model of an organism or community that the file does not name: 5 reactions and 2 genes.
The model file names no subsystems; reactions are grouped by the subsystem or pathway that their identifiers have in BiGG, VMH, KEGG or MetaCyc, so a group may be only a fragment of its pathway.

1. 4 hydroxyphenylacetate 3 monooxygenase nadh, EC 1.14.14.9
   4-Hydroxyphenylacetate + H+ + NADH + O2 → 3-4-Dihydroxyphenylacetate + H2O + NAD+  (cytosol)

2. 3 4 dihydroxyphenylacetate 2 3 dioxygenase, EC 1.13.11.15
   3-4-Dihydroxyphenylacetate + O2 → 2-Hydroxy-5-carboxymethylmuconate-Semialdehyde + H+  (cytosol)

3. 4 carboxy 2 hydroxymuconate 6 semialdehyde dehydrogenase, EC 1.1.1.312, 1.2.1.60
   2-Hydroxy-5-carboxymethylmuconate-Semialdehyde + H2O + NAD+ → 5-Carboxymethyl-2-hydroxymuconate + 2 H+ + NADH  (cytosol)
   Genes: k141_73_flag_0_multi_308_3876_len_1381611_1100

4. 5 carboxymethyl 2 hydroxymuconate delta isomerase, EC 5.3.3.10
   5-Carboxymethyl-2-hydroxymuconate → 5-Carboxy-2-oxohept-3-enedioate  (cytosol)

5. 5 carboxy 2 oxohept 3 enedioate decarboxylation
   5-Carboxy-2-oxohept-3-enedioate + H+ → 2-Hydroxyhepta-2-4-dienedioate + CO2  (cytosol)
   Genes: k141_37_flag_0_multi_311_3333_len_968611_309

Subsystem: 4 hydroxyphenylacetate catabolism